One subsystem of Path2Models BMID000000142800, a genome-scale metabolic model of Dehalobacter sp. CF: 2 reactions and 1 gene.
The model assigns no subsystems; reactions are grouped by the KEGG pathway of their KEGG reaction, so a group may be only a fragment of its pathway. Arrows are two-way because the pipeline did not curate directions.

1. MNXR17586_i, EC 3.2.1.35
   H2O + MNXM9283 <=> N-Acetylgalactosamine + MNXM9321  (intracellular)
   Genes: DCF50_p2023

2. MNXR60523_i, EC 3.2.1.35
   H2O + MNXM7898 <=> MNXM9321 + N-Acetylgalactosamine 4-sulfate  (intracellular)
   Genes: DCF50_p2023

Subsystem: Glycosaminoglycan degradation